Path2Models BMID000000142757: Carbon fixation pathways in prokaryotes
Organism: Rickettsia prowazekii str. NMRC Madrid E
21 reactions and 26 genes.
The model assigns no subsystems; reactions are grouped by the KEGG pathway of their KEGG reaction, so a group may be only a fragment of its pathway. Arrows are two-way because the pipeline did not curate directions.

1. Succinate:CoA ligase (ADP-forming) (MNXR4958_i), EC 6.2.1.4, 6.2.1.5
   ADP + phosphate + succinyl-CoA(5-) <=> CoA + succinate(2-) + ATP  (intracellular)
   Genes: H374_6380 or H374_6390
   KEGG R00405

2. Succinate:(acceptor) oxidoreductase (MNXR55430_i), EC 1.3.5.1, 1.3.99.1
   H(+) + succinate(2-) + FAD <=> H(+) + FADH2 + fumarate(2-)  (intracellular)
   Genes: H374_1120 or H374_280 or H374_290 or H374_300
   KEGG R00408

3. (S)-malate hydro-lyase (fumarate-forming) (MNXR2338_i), EC 4.2.1.2
   H2O + fumarate(2-) <=> (S)-malate  (intracellular)
   Genes: H374_3900
   KEGG R01082

4. (S)-malate:NAD+ oxidoreductase (MNXR3464_i), EC 1.1.1.299, 1.1.1.37, 1.1.1.38
   H(+) + NADH(2-) + oxaloacetate <=> NAD(+) + (S)-malate  (intracellular)
   Genes: H374_6970
   KEGG R00342

5. succinyl-CoA:malate CoA-transferase (MNXR14596_i), EC 2.8.3.-
   succinyl-CoA(5-) + (S)-malate <=> (S)-malyl-CoA + succinate(2-)  (intracellular)
   Genes: H374_6380 or H374_6390
   KEGG R00406

6. (S)-3-Hydroxybutanoyl-CoA:NAD+ oxidoreductase (MNXR2899_i), EC 1.1.1.157, 1.1.1.211, 1.1.1.35
   H(+) + NADH(2-) + acetoacetyl-CoA(4-) <=> (S)-3-hydroxybutanoyl-CoA(4-) + NAD(+)  (intracellular)
   Genes: H374_5070
   KEGG R01975

7. (S)-3-Hydroxybutanoyl-CoA hydro-lyase (MNXR1863_i), EC 4.2.1.-, 4.2.1.116, 4.2.1.17, 4.2.1.55
   H2O + crotonoyl-CoA(4-) <=> (S)-3-hydroxybutanoyl-CoA(4-)  (intracellular)
   Genes: H374_5070
   KEGG R03026

8. isocitrate hydro-lyase (cis-aconitate-forming) (MNXR30609_i), EC 4.2.1.3
   H2O + cis-aconitate(3-) <=> isocitrate(3-)  (intracellular)
   Genes: H374_2470
   KEGG R01900

9. Isocitrate:NADP+ oxidoreductase (decarboxylating) (MNXR31729_i), EC 1.1.1.42
   CO(2) + 2-oxoglutarate + NADPH <=> NADP(+) + isocitrate(3-)  (intracellular)
   Genes: H374_8240
   KEGG R00267

10. 5,10-methylenetetrahydrofolate:NADP+ oxidoreductase (MNXR3642_i), EC 1.5.1.5
   (6R)-5,10-methylenetetrahydrofolate + NADP(+) <=> (6R)-5,10-methenyltetrahydrofolate + NADPH  (intracellular)
   Genes: H374_5500
   KEGG R01220

11. 5,10-Methenyltetrahydrofolate 5-hydrolase (decyclizing) (MNXR3641_i), EC 3.5.4.9, 6.3.4.3
   H2O + (6R)-5,10-methenyltetrahydrofolate <=> H(+) + 10-formyltetrahydrofolate(2-)  (intracellular)
   Genes: H374_5500
   KEGG R01655

12. citrate hydro-lyase (cis-aconitate-forming) (MNXR443_i), EC 4.2.1.3, 4.2.1.4
   H2O + cis-aconitate(3-) <=> citrate  (intracellular)
   Genes: H374_2470
   KEGG R01325

13. acetyl-CoA:oxaloacetate C-acetyltransferase [(pro-S)-carboxymethyl-forming, ADP-phosphorylating] (MNXR389_i), EC 2.3.3.8, 4.1.3.6
   CoA + citrate + ATP <=> acetyl-CoA(4-) + oxaloacetate + ADP + phosphate  (intracellular)
   Genes: H374_1970
   KEGG R00352

14. Acetyl-CoA:acetyl-CoA C-acetyltransferase (MNXR341_i), EC 2.3.1.16, 2.3.1.9
   CoA + acetoacetyl-CoA(4-) <=> 2 acetyl-CoA(4-)  (intracellular)
   Genes: H374_3110
   KEGG R00238

15. acetyl-CoA:phosphate acetyltransferase (MNXR4502_i), EC 2.3.1.8
   CoA + acetyl phosphate(2-) <=> acetyl-CoA(4-) + phosphate  (intracellular)
   Genes: H374_470
   KEGG R00230

16. pyruvate:ferredoxin 2-oxidoreductase (CoA-acetylating) (MNXR56605_i), EC 1.2.7.-, 1.2.7.1
   H(+) + CO(2) + reduced ferredoxin + acetyl-CoA(4-) <=> CoA + oxidized ferredoxin + pyruvate  (intracellular)
   Genes: H374_2410 or H374_5380 or H374_6100 or H374_8280 or H374_8290
   KEGG R01196

17. 2-oxoglutarate:ferredoxin oxidoreductase (decarboxylating) (MNXR3972_i), EC 1.2.7.3
   2 H(+) + CO(2) + 2 reduced ferredoxin + succinyl-CoA(5-) <=> CoA + 2 oxidized ferredoxin + 2-oxoglutarate  (intracellular)
   Genes: H374_2410 or H374_6100 or H374_9150 or H374_9160
   KEGG R01197

18. ATP:pyruvate,phosphate phosphotransferase (MNXR4389_i), EC 2.7.9.1
   pyruvate + ATP + phosphate <=> H(+) + diphosphate(3-) + AMP + phosphoenolpyruvate  (intracellular)
   Genes: H374_5750
   KEGG R00206

19. Propanoyl-CoA:carbon-dioxide ligase (ADP-forming) (MNXR4384_i), EC 6.4.1.3
   H(+) + (S)-methylmalonyl-CoA(5-) + ADP + phosphate <=> ATP + bicarbonate + propionyl-CoA(4-)  (intracellular)
   Genes: H374_4370 or H374_4380
   KEGG R01859

20. ATP:acetate phosphotransferase (MNXR390_i), EC 2.7.2.1, 2.7.2.15
   acetyl phosphate(2-) + ADP <=> acetate + ATP  (intracellular)
   Genes: H374_460
   KEGG R00315

21. 3-Hydroxypropionyl-CoA hydro-lyase (MNXR4458_i), EC 4.2.1.116, 4.2.1.17
   H2O + acryloyl-CoA(4-) <=> 3-hydroxypropanoyl-CoA(4-)  (intracellular)
   Genes: H374_5070
   KEGG R03045

Genes: H374_6380, H374_6390, H374_3900, H374_2470, H374_6970, H374_5070, H374_3110, H374_4370, H374_4380, H374_470, H374_460, H374_8240, H374_5750, H374_1120, H374_280, H374_290, H374_300, H374_5500, H374_2410, H374_5380, H374_6100, H374_8280, H374_8290, H374_1970, H374_9150, H374_9160